# Histidine metabolism - Bacillus velezensis AS43.3
KEGG pathway bamp00340
Organism: Bacillus velezensis AS43.3 (Prokaryotes > Bacteria > Bacilli > Bacillus)
Projected from a reference pathway through KEGG orthologs, so not all of it need apply to this organism.
Class: Metabolism > Amino acid metabolism

Histidine biosynthesis, PRPP => histidine (module M00026, complete in this genome):
1) 5-Phospho-alpha-D-ribose 1-diphosphate <=> 1-(5-Phospho-D-ribosyl)-ATP. 1-(5-Phospho-D-ribosyl)-ATP + Diphosphate <=> ATP + 5-Phospho-alpha-D-ribose 1-diphosphate (R01071, EC 2.4.2.17). Catalysed by ATP phosphoribosyltransferase: hisG (B938_16505); ATP phosphoribosyltransferase regulatory subunit: hisZ (B938_16510).
2) 1-(5-Phospho-D-ribosyl)-ATP => Phosphoribosyl-AMP. 1-(5-Phospho-D-ribosyl)-ATP + H2O <=> Phosphoribosyl-AMP + Diphosphate (R04035, EC 3.6.1.31). Catalysed by phosphoribosyl-AMP cyclohydrolase / phosphoribosyl-ATP pyrophosphohydrolase: B938_16475.
3) Phosphoribosyl-AMP => 5-(5-Phospho-D-ribosylaminoformimino)-1-(5-phosphoribosyl)-imidazole-4-carboxamide. Phosphoribosyl-AMP + H2O <=> 5-(5-Phospho-D-ribosylaminoformimino)-1-(5-phosphoribosyl)-imidazole-4-carboxamide (R04037, EC 3.5.4.19). Catalysed by phosphoribosyl-AMP cyclohydrolase / phosphoribosyl-ATP pyrophosphohydrolase: B938_16475.
4) 5-(5-Phospho-D-ribosylaminoformimino)-1-(5-phosphoribosyl)-imidazole-4-carboxamide <=> N-(5'-Phospho-D-1'-ribulosylformimino)-5-amino-1-(5''-phospho-D-ribosyl)-4-imidazolecarboxamide (R04640, EC 5.3.1.16). Catalysed by phosphoribosylformimino-5-aminoimidazole carboxamide ribotide isomerase: B938_16485.
5) N-(5'-Phospho-D-1'-ribulosylformimino)-5-amino-1-(5''-phospho-D-ribosyl)-4-imidazolecarboxamide => D-erythro-1-(Imidazol-4-yl)glycerol 3-phosphate. N-(5'-Phospho-D-1'-ribulosylformimino)-5-amino-1-(5''-phospho-D-ribosyl)-4-imidazolecarboxamide + L-Glutamine <=> D-erythro-1-(Imidazol-4-yl)glycerol 3-phosphate + 1-(5'-Phosphoribosyl)-5-amino-4-imidazolecarboxamide + L-Glutamate (R04558, EC 4.3.2.10). Catalysed by imidazole glycerol-phosphate synthase subunit HisF: B938_16480; imidazole glycerol-phosphate synthase subunit HisH: hisH (B938_16490).
6) D-erythro-1-(Imidazol-4-yl)glycerol 3-phosphate => 3-(Imidazol-4-yl)-2-oxopropyl phosphate. D-erythro-1-(Imidazol-4-yl)glycerol 3-phosphate <=> 3-(Imidazol-4-yl)-2-oxopropyl phosphate + H2O (R03457, EC 4.2.1.19). Catalysed by imidazoleglycerol-phosphate dehydratase: hisB (B938_16495).
7) 3-(Imidazol-4-yl)-2-oxopropyl phosphate <=> L-Histidinol phosphate. L-Histidinol phosphate + 2-Oxoglutarate <=> 3-(Imidazol-4-yl)-2-oxopropyl phosphate + L-Glutamate (R03243, EC 2.6.1.9). Catalysed by histidinol-phosphate aminotransferase: B938_10735.
8) L-Histidinol phosphate => L-Histidinol. L-Histidinol phosphate + H2O <=> L-Histidinol + Orthophosphate (R03013, EC 3.1.3.15). Catalysed by histidinol-phosphatase (PHP family): B938_13740.
9) L-Histidinol => L-Histidinal. L-Histidinol + NAD+ <=> L-Histidinal + NADH + H+ (R03012, EC 1.1.1.23). Catalysed by histidinol dehydrogenase: hisD (B938_16500).
10) L-Histidinal => L-Histidine. L-Histidinal + H2O + NAD+ <=> L-Histidine + NADH + H+ (R01163, EC 1.1.1.23). Catalysed by histidinol dehydrogenase: hisD.

Histidine degradation, histidine => N-formiminoglutamate => glutamate (module M00045, complete in this genome):
1) L-Histidine => Urocanate. L-Histidine <=> Urocanate + Ammonia (R01168, EC 4.3.1.3). Catalysed by histidine ammonia-lyase: B938_18710.
2) Urocanate => 4-Imidazolone-5-propanoate. 4-Imidazolone-5-propanoate <=> Urocanate + H2O (R02914, EC 4.2.1.49). Catalysed by urocanate hydratase: B938_18715.
3) 4-Imidazolone-5-propanoate => N-Formimino-L-glutamate. 4-Imidazolone-5-propanoate + H2O <=> N-Formimino-L-glutamate (R02288, EC 3.5.2.7). Catalysed by imidazolonepropionase: B938_18720.
4) N-Formimino-L-glutamate => N-Formyl-L-glutamate. Reaction R02286. No gene is listed for this step.
5) N-Formyl-L-glutamate => L-Glutamate. Reaction R00525. No gene is listed for this step.
  Alternative to steps 4-5: N-Formimino-L-glutamate => L-Glutamate. N-Formimino-L-glutamate + H2O <=> L-Glutamate + Formamide (R02285, EC 3.5.3.8). Catalysed by formiminoglutamase: B938_18725.

Further reactions:
  Imidazole-4-acetaldehyde => Imidazole-4-acetate. Imidazole-4-acetaldehyde + NAD+ + H2O <=> Imidazole-4-acetate + NADH + H+ (R04065, EC 1.2.1.3). Catalysed by aldehyde dehydrogenase (NAD+): B938_09865, B938_13770, B938_18915.

Modules complete in this genome:
  Histidine biosynthesis, PRPP => histidine (M00026)
  Histidine degradation, histidine => N-formiminoglutamate => glutamate (M00045)
